A KEGG organism pathway
Organism: Bacillus subtilis subsp. natto BEST195 (Prokaryotes > Bacteria > Bacilli > Bacillus)
Projected from a reference pathway through KEGG orthologs, so not all of it need apply to this organism.

## Reaction sequence 1
(1) Nitrate => Nitrite. Nitrite + Acceptor + H2O <=> Nitrate + Reduced acceptor (R00798, EC 1.7.99.-). Catalysed by nitrate reductase / nitrite oxidoreductase, alpha subunit: narG (BSNT_10386); nitrate reductase / nitrite oxidoreductase, beta subunit: narH (BSNT_10385); assimilatory nitrate reductase catalytic subunit: nasC (BSNT_06660); nitrate reductase gamma subunit: narI (BSNT_10383).
(2) Nitrite => Ammonia. Ammonia + 3 NAD+ + 2 H2O <=> Nitrite + 3 NADH + 3 H+ (R00787, EC 1.7.1.4). Catalysed by nitrite reductase [NAD(P)H] small subunit: nasE (BSNT_06658); nitrite reductase [NAD(P)H] large subunit: nasD (BSNT_06659), nasB (BSNT_06661). Alternatively: Ammonia + 3 NADP+ + 2 H2O <=> Nitrite + 3 NADPH + 3 H+ (R00789, EC 1.7.1.4). Catalysed by nitrite reductase [NAD(P)H] small subunit: nasE; nitrite reductase [NAD(P)H] large subunit: nasD, nasB.

## Further reactions
  Nitrate => Nitrite. Nitrate + Hydroquinone <=> Nitrite + Quinone + H2O (R09497, EC 1.7.5.1). Catalysed by nitrate reductase / nitrite oxidoreductase, alpha subunit: narG; nitrate reductase / nitrite oxidoreductase, beta subunit: narH; nitrate reductase gamma subunit: narI.

The pathway described above: Nitrogen cycle - Bacillus subtilis subsp. natto BEST195
KEGG pathway bso01310
Class: Pathway map

## Modules complete in this genome
  Assimilatory nitrate reduction, nitrate => ammonia (M00531)
